One subsystem of BiGGr 562_50211, a genome-scale metabolic model of Escherichia coli (genome 562.50211): 18 reactions and 20 genes.
The model file names no subsystems; reactions are grouped by the subsystem or pathway that their identifiers have in BiGG, VMH, KEGG or MetaCyc, so a group may be only a fragment of its pathway.

1. L-threonine dehydrogenase, EC 1.1.1.103
   NAD(1-) + L-threonine zwitterion -> L-2-amino-3-oxobutanoic acid + hydron + NADH(2-)  (cytosol)
   Genes: EGPMNBGA_03617 or EGPMNBGA_03643

2. glycine C-acetyltransferase, EC 2.3.1.29, 2.3.1.37
   acetyl-CoA(4-) + glycine <-> L-2-amino-3-oxobutanoic acid + coenzyme A(4-)  (cytosol)
   Genes: EGPMNBGA_04430

3. (S)-alpha-hydroxyglutarate dehydrogenase, EC 1.1.1.272, 1.1.1.399, 1.1.1.
   (S)-2-hydroxyglutarate(2-) + NAD(1-) <-> 2-oxoglutarate(2-) + hydron + NADH(2-)  (cytosol)
   Genes: EGPMNBGA_04544

4. (R)-alpha-hydroxyglutarate dehydrogenase
   NAD(1-) + (R)-2-hydroxyglutarate(2-) <-> 2-oxoglutarate(2-) + hydron + NADH(2-)  (cytosol)
   Genes: EGPMNBGA_04544

5. L-serine dehydrogenase, EC 1.1.1.276
   NADP(3-) + L-serine <-> L-3-oxoalanine zwitterion + hydron + NADPH(4-)  (cytosol)
   Genes: EGPMNBGA_01188

6. D-serine dehydrogenase
   NADP(3-) + D-serine <-> L-3-oxoalanine zwitterion + hydron + NADPH(4-)  (cytosol)
   Genes: EGPMNBGA_01188

7. glycerate kinase, EC 2.7.1.165, 2.7.1.31
   ATP(4-) + D-glycerate -> 2-phosphonato-D-glycerate(3-) + ADP(3-) + hydron  (cytosol)
   Genes: EGPMNBGA_04121

8. phospho-L-serine phosphatase (periplasmic), EC 3.1.3.3
   H2O + O-phosphonato-L-serine(2-) -> phosphate + L-serine  (periplasm)
   Genes: EGPMNBGA_03112 or EGPMNBGA_02312

9. sarcosine oxidase, EC 1.5.3.1
   H2O + dioxygen + sarcosine -> formaldehyde + glycine + hydrogen peroxide  (cytosol)
   Genes: EGPMNBGA_01606

10. glycine hydroxymethyltransferase, reversible, EC 2.1.2.1
   L-serine + (6S)-5,6,7,8-tetrahydrofolate(2-) <-> glycine + H2O + (6R)-5,10-methylenetetrahydrofolate(2-)  (cytosol)
   Genes: EGPMNBGA_00085

11. 4-hydroxy-L-threonine aldolase
   4-hydroxy-L-threonine <-> (Z)-1,2-ethenediol + glycine  (cytosol)
   Genes: EGPMNBGA_01776

12. N-methyltryptophan oxidase, EC 1.5.3.2
   3-(1H-indol-3-yl)-2-(methylamino)propanoic acid + H2O + dioxygen -> formaldehyde + hydrogen peroxide + L-tryptophan zwitterion  (cytosol)
   Genes: EGPMNBGA_01606

13. phosphoglycerate dehydrogenase, EC 1.1.1.95
   3-phosphonato-D-glycerate(3-) + NAD(1-) -> 3-phosphonatooxypyruvate(3-) + hydron + NADH(2-)  (cytosol)
   Genes: EGPMNBGA_04544

14. phosphoserine transaminase, EC 2.6.1.52
   3-phosphonatooxypyruvate(3-) + L-glutamate(1-) -> 2-oxoglutarate(2-) + O-phosphonato-L-serine(2-)  (cytosol)
   Genes: EGPMNBGA_01741

15. phosphoserine phosphatase (L-serine), EC 3.1.3.3
   H2O + O-phosphonato-L-serine(2-) -> phosphate + L-serine  (cytosol)
   Genes: EGPMNBGA_02748

16. L-serine deaminase, EC 4.3.1.15, 4.3.1.17, 4.3.1.19
   L-serine -> ammonium + pyruvate  (cytosol)
   Genes: EGPMNBGA_04129 or EGPMNBGA_00906 or EGPMNBGA_04668 or EGPMNBGA_03525 or EGPMNBGA_04124

17. D-serine deaminase, EC 4.3.1.18
   D-serine -> ammonium + pyruvate  (cytosol)
   Genes: EGPMNBGA_00255

18. S-2-hydroxyglutarate oxidase
   (S)-2-hydroxyglutarate(2-) + dioxygen -> 2-oxoglutarate(2-) + hydrogen peroxide  (cytosol)
   Genes: EGPMNBGA_04811

Genes: EGPMNBGA_04129, EGPMNBGA_00906, EGPMNBGA_04668, EGPMNBGA_03525, EGPMNBGA_04124, EGPMNBGA_03617, EGPMNBGA_03643, EGPMNBGA_00085, EGPMNBGA_04430, EGPMNBGA_04121, EGPMNBGA_01741, EGPMNBGA_02748, EGPMNBGA_04544, EGPMNBGA_03112, EGPMNBGA_02312, EGPMNBGA_01606, EGPMNBGA_00255, EGPMNBGA_01188, EGPMNBGA_04811, EGPMNBGA_01776

Subsystem: Glycine and Serine Metabolism